glycogen degradation II in an organism or community that the file does not name
Subsystem of filtered-Reactions.tbl (DriesClose/Validation-PaRMMoSaHN), a genome-scale metabolic model of an organism or community that the file does not name. It holds 12 reactions and 7 genes.

1. D-Ribose 1,5-phosphomutase (rxn00778_c0), EC 5.4.2.7, 2.7.5.6
   Ribose 1-phosphate <-> ribose-5-phosphate  (cytosol)
   Genes: OCPOBL_01115 or OCPOBL_11070 or OCPOBL_15870 or OCPOBL_27565

2. alpha-D-Hexose 1-phosphate 1,6-phosphomutase (rxn02379_c0), EC 5.4.2.2, 2.7.5.1
   alpha-D-Hexose 1-phosphate <-> alpha-D-Hexose 6-phosphate  (cytosol)
   Genes: OCPOBL_27565

3. 1,4-alpha-D-Glucan:orthophosphate alpha-D-glucosyltransferase (rxn06096_c0), EC 2.4.1.1
   Phosphate + Starch -> Glucose-1-phosphate + Amylose  (cytosol)
   Genes: OCPOBL_18575

4. alpha-D-Glucose 1-phosphate 1,6-phosphomutase (rxn00704_c0), EC 5.4.2.2, 2.7.5.1
   Glucose-1-phosphate <-> D-glucose-6-phosphate  (cytosol)
   Genes: OCPOBL_27565

5. glycogen phosphorylase (rxn10363_c0), EC 2.4.1.1
   Phosphate + branching glycogen <-> Glucose-1-phosphate + glycogen(n-1)branch  (cytosol)
   Genes: OCPOBL_18575

6. alpha-D-glucose 1,6-phosphomutase (rxn12204_c0), EC 5.4.2.2, 2.7.5.1
   Glucose-1-phosphate <-> beta-D-Glucose 6-phosphate  (cytosol)
   Genes: OCPOBL_27565

7. Amylomaltase (maltotriose) (rxn08126_c0), EC 2.4.1.25, 2.4.1.3
   Maltose + Amylotriose <-> D-Glucose + Maltotetraose  (cytosol)
   Genes: OCPOBL_01480 or OCPOBL_12160

8. Amylomaltase (maltotetraose) (rxn08127_c0), EC 2.4.1.25, 2.4.1.3
   Maltose + Maltotetraose <-> D-Glucose + Maltopentaose  (cytosol)
   Genes: OCPOBL_01480 or OCPOBL_12160

9. Amylomaltase (maltopentaose) (rxn08128_c0), EC 2.4.1.25, 2.4.1.3
   Maltose + Maltopentaose <-> D-Glucose + Maltohexaose  (cytosol)
   Genes: OCPOBL_01480 or OCPOBL_12160

10. Amylomaltase (maltohexaose) (rxn08129_c0), EC 2.4.1.25, 2.4.1.3
   Maltose + Maltohexaose <-> D-Glucose + Maltoheptaose  (cytosol)
   Genes: OCPOBL_01480 or OCPOBL_12160

11. D-Ribose 1,5-phosphomutase (rxn15115_c0), EC 5.4.2.7, 2.7.5.6
   Ribose 1-phosphate <-> alpha-D-Ribose 5-phosphate  (cytosol)
   Genes: OCPOBL_01115 or OCPOBL_11070 or OCPOBL_15870 or OCPOBL_27565

12. R06185 (rxn15594_c0), EC 2.4.1.1
   Phosphate + Dextrin -> Glucose-1-phosphate + Amylose  (cytosol)
   Genes: OCPOBL_18575

Genes: OCPOBL_27565, OCPOBL_01115, OCPOBL_11070, OCPOBL_15870, OCPOBL_18575, OCPOBL_01480, OCPOBL_12160